Fatty acid biosynthesis in Beutenbergia cavernae DSM 12333
Subsystem of KBase model GCF_000023105.1, a genome-scale metabolic model of Beutenbergia cavernae DSM 12333. It holds 29 reactions and 25 genes.
The model file names no subsystems; reactions are grouped by the subsystem or pathway that their identifiers have in BiGG, VMH, KEGG or MetaCyc, so a group may be only a fragment of its pathway.

reaction | equation | compartment | EC | gene rule | PMID
rxn06672_c0: biotin-carboxyl-carrier-protein:carbon-dioxide ligase (ADP-forming) | ATP + H2CO3 + Holo-[carboxylase] <-> ADP + Phosphate + H+ + Carboxybiotin-carboxyl-carrier protein | cytosol | 6.3.4.14 | BCAV_RS05730 and BCAV_RS19395 | -
rxn05324_c0: Dodecanoyl-[acyl-carrier protein]:malonyl-CoA C-acyltransferase(decarboxylating, oxoacyl- and enoyl-reducing) | NADH + 2 H+ + (2E)-Dodecenoyl-[acp] -> NAD + Dodecanoyl-ACP | cytosol | 1.3.1.9, 2.3.1.86 | BCAV_RS11680 | -
rxn05345_c0: dodecanoyl-[acyl-carrier-protein]:malonyl-[acyl-carrier-protein] C-acyltransferase (decarboxylating) | Dodecanoyl-ACP + Malonyl-acyl-carrierprotein- -> CO2 + 3-oxotetradecanoyl-acp + ACP | cytosol | 2.3.1.179, 2.3.1.180, 2.3.1.41 | BCAV_RS09105 and BCAV_RS09095 | -
rxn05342_c0: (3R)-3-Hydroxytetradecanoyl-[acyl-carrier-protein]:NADP+ oxidoreductase | NADP + HMA <-> NADPH + 3-oxotetradecanoyl-acp | cytosol | 1.1.1.100, 2.3.1.85, 2.3.1.86 | BCAV_RS07315 and BCAV_RS04050 and BCAV_RS18735 and BCAV_RS02600 and BCAV_RS07480 and BCAV_RS21055 and BCAV_RS12455 and BCAV_RS17685 and BCAV_RS13615 and BCAV_RS18065 and BCAV_RS07770 and BCAV_RS15035 and BCAV_RS11965 and BCAV_RS21100 and BCAV_RS00620 and BCAV_RS19875 and BCAV_RS11685 | -
rxn05458_c0: [Acyl-carrier-protein] acetyltransferase | CoA + H+ + hexadecanoyl-acp <-> Palmitoyl-CoA + ACP | cytosol | - | BCAV_RS09110 | -
rxn05465_c0: Malonyl-CoA:[acyl-carrier-protein] S-malonyltransferase | H+ + Malonyl-CoA + ACP <-> CoA + Malonyl-acyl-carrierprotein- | cytosol | 2.3.1.39, 2.3.1.85, 2.3.1.86 | BCAV_RS09110 | -
rxn05346_c0: butyryl-[acyl-carrier protein]:malonyl-[acyl-carrier-protein] C-acyltransferase (decarboxylating) | Butyryl-ACP + Malonyl-acyl-carrierprotein- -> CO2 + 3-Oxohexanoyl-[acp] + ACP | cytosol | 2.3.1.179, 2.3.1.180, 2.3.1.41 | BCAV_RS09105 and BCAV_RS09095 | -
rxn05337_c0: (3R)-3-Hydroxyhexanoyl-[acyl-carrier-protein]:NADP+ oxidoreductase | NADP + D-3-Hydroxyhexanoyl-[acp] <-> NADPH + 3-Oxohexanoyl-[acp] | cytosol | 1.1.1.100, 2.3.1.85, 2.3.1.86 | BCAV_RS07315 and BCAV_RS04050 and BCAV_RS11685 and BCAV_RS02600 and BCAV_RS07480 and BCAV_RS18735 and BCAV_RS12455 and BCAV_RS21055 and BCAV_RS17685 and BCAV_RS13615 and BCAV_RS18065 and BCAV_RS07770 and BCAV_RS21100 and BCAV_RS15035 and BCAV_RS11965 and BCAV_RS00620 and BCAV_RS19875 | -
rxn05349_c0: acetyl-CoA:[acyl-carrier-protein] S-acetyltransferase | Acetyl-CoA + ACP <-> CoA + Acetyl-ACP | cytosol | 2.3.1.179, 2.3.1.180, 2.3.1.38 | BCAV_RS09105 and BCAV_RS09095 | -
rxn05347_c0: Acyl-[acyl-carrier-protein]:malonyl-[acyl-carrier-protein] C-acyltransferase (decarboxylating) | Malonyl-acyl-carrierprotein- + Acetyl-ACP -> CO2 + Acetoacetyl-ACP + ACP | cytosol | 2.3.1.179, 2.3.1.180, 2.3.1.41 | BCAV_RS09105 and BCAV_RS09095 | -
rxn05339_c0: (3R)-3-Hydroxybutanoyl-[acyl-carrier protein]:NADP+ oxidoreductase | NADP + (R)-3-Hydroxybutanoyl-[acyl-carrier protein] <-> NADPH + Acetoacetyl-ACP | cytosol | 1.1.1.100, 2.3.1.85, 2.3.1.86 | BCAV_RS07315 and BCAV_RS11685 and BCAV_RS04050 and BCAV_RS18735 and BCAV_RS07480 and BCAV_RS02600 and BCAV_RS12455 and BCAV_RS21055 and BCAV_RS17685 and BCAV_RS18065 and BCAV_RS13615 and BCAV_RS07770 and BCAV_RS21100 and BCAV_RS11965 and BCAV_RS15035 and BCAV_RS00620 and BCAV_RS19875 | -
rxn09436_c0: fatty-acyl-ACP synthase (n-C14:0ACP), mitochondrial | H2O + 2 NADP + CO2 + Myristoyl-ACP + ACP -> 2 NADPH + 2 H+ + Dodecanoyl-ACP + Malonyl-acyl-carrierprotein- | cytosol | - | - | -
rxn05350_c0: hexanoyl-[acyl-carrier protein]:malonyl-[acyl-carrier-protein] C-acyltransferase (decarboxylating) | H+ + Hexanoyl-ACP + Malonyl-acyl-carrierprotein- -> CO2 + 3-oxooctanoyl-acp + ACP | cytosol | 2.3.1.179, 2.3.1.180, 2.3.1.41 | BCAV_RS09105 and BCAV_RS09095 | -
rxn05341_c0: (3R)-3-Hydroxyoctanoyl-[acyl-carrier-protein]:NADP+ oxidoreductase | NADP + (R)-3-Hydroxyoctanoyl-[acyl-carrier protein] <-> NADPH + H+ + 3-oxooctanoyl-acp | cytosol | 1.1.1.100, 2.3.1.85, 2.3.1.86 | BCAV_RS07315 and BCAV_RS11685 and BCAV_RS02600 and BCAV_RS18735 and BCAV_RS04050 and BCAV_RS07480 and BCAV_RS21055 and BCAV_RS12455 and BCAV_RS17685 and BCAV_RS18065 and BCAV_RS13615 and BCAV_RS07770 and BCAV_RS15035 and BCAV_RS11965 and BCAV_RS21100 and BCAV_RS00620 and BCAV_RS19875 | -
rxn05348_c0: Decanoyl-[acyl-carrier protein]:malonyl-[acyl-carrier-protein] C-acyltransferase (decarboxylating) | Decanoyl-ACP + Malonyl-acyl-carrierprotein- -> CO2 + 3-oxododecanoyl-acp + ACP | cytosol | 2.3.1.179, 2.3.1.180, 2.3.1.41 | BCAV_RS09105 and BCAV_RS09095 | -
rxn05340_c0: (3R)-3-Hydroxydodecanoyl-[acyl-carrier-protein]:NADP+ oxidoreductase | NADP + D-3-Hydroxydodecanoyl-[acp] <-> NADPH + 3-oxododecanoyl-acp | cytosol | 1.1.1.100, 2.3.1.85, 2.3.1.86 | BCAV_RS07315 and BCAV_RS04050 and BCAV_RS02600 and BCAV_RS18735 and BCAV_RS07480 and BCAV_RS12455 and BCAV_RS21055 and BCAV_RS17685 and BCAV_RS18065 and BCAV_RS13615 and BCAV_RS07770 and BCAV_RS21100 and BCAV_RS11965 and BCAV_RS15035 and BCAV_RS00620 and BCAV_RS19875 and BCAV_RS11685 | -
rxn05344_c0: Tetradecanoyl-[acyl-carrier protein]:malonyl-[acyl-carrier-protein] C-acyltransferase (decarboxylating) | Myristoyl-ACP + Malonyl-acyl-carrierprotein- -> CO2 + 3-oxohexadecanoyl-acp + ACP | cytosol | 2.3.1.179, 2.3.1.180, 2.3.1.41 | BCAV_RS09105 and BCAV_RS09095 | -
rxn05336_c0: (3R)-3-Hydroxypalmitoyl-[acyl-carrier-protein]:NADP+ oxidoreductase | NADP + R-3-hydroxypalmitoyl-acyl-carrierprotein- <-> NADPH + 3-oxohexadecanoyl-acp | cytosol | 1.1.1.100, 2.3.1.85, 2.3.1.86 | BCAV_RS07315 and BCAV_RS11685 and BCAV_RS04050 and BCAV_RS18735 and BCAV_RS07480 and BCAV_RS02600 and BCAV_RS12455 and BCAV_RS21055 and BCAV_RS17685 and BCAV_RS18065 and BCAV_RS13615 and BCAV_RS07770 and BCAV_RS21100 and BCAV_RS11965 and BCAV_RS15035 and BCAV_RS00620 and BCAV_RS19875 | -
rxn05343_c0: Octanoyl-[acyl-carrier protein]:malonyl-[acyl-carrier-protein] C-acyltransferase (decarboxylating) | Octanoyl-ACP + Malonyl-acyl-carrierprotein- -> CO2 + 3-oxodecanoyl-acp + ACP | cytosol | 2.3.1.179, 2.3.1.180, 2.3.1.41 | BCAV_RS09105 and BCAV_RS09095 | -
rxn05338_c0: (3R)-3-Hydroxydecanoyl-[acyl-carrier-protein]:NADP+ oxidoreductase | NADP + (R)-3-Hydroxydecanoyl-[acyl-carrier protein] <-> NADPH + H+ + 3-oxodecanoyl-acp | cytosol | 1.1.1.100, 2.3.1.85, 2.3.1.86 | BCAV_RS07315 and BCAV_RS11685 and BCAV_RS04050 and BCAV_RS18735 and BCAV_RS07480 and BCAV_RS02600 and BCAV_RS12455 and BCAV_RS21055 and BCAV_RS17685 and BCAV_RS18065 and BCAV_RS13615 and BCAV_RS07770 and BCAV_RS21100 and BCAV_RS11965 and BCAV_RS15035 and BCAV_RS00620 and BCAV_RS19875 | -
rxn05327_c0: Decanoyl-[acyl-carrier protein]:malonyl-CoA C-acyltransferase(decarboxylating, oxoacyl- and enoyl-reducing) | NADH + 2 H+ + (2E)-Decenoyl-[acp] -> NAD + Decanoyl-ACP | cytosol | 1.3.1.9, 2.3.1.86 | BCAV_RS11680 | -
rxn05322_c0: Butyryl-[acyl-carrier protein]:malonyl-CoA C-acyltransferase(decarboxylating, oxoacyl- and enoyl-reducing) | NADH + 2 H+ + But-2-enoyl-[acyl-carrier protein] -> NAD + Butyryl-ACP | cytosol | 1.3.1.9, 2.3.1.86 | BCAV_RS11680 | -
rxn07579_c0: rxn07579 | NADH + H+ + (2E)-Octadecenoyl-[acp] <-> NAD + Stearoyl-[acyl-carrier protein] | cytosol | 1.3.1.-, 1.3.1.9 | BCAV_RS11680 | -
rxn09450_c0: fatty-acid--CoA ligase (hexadecenoate), peroxisomal | ATP + CoA + hexadecenoate -> PPi + AMP + Hexadecenoyl-CoA | cytosol | - | BCAV_RS09580 and BCAV_RS13055 | -
rxn05325_c0: Octanoyl-[acyl-carrier protein]:malonyl-CoA C-acyltransferase(decarboxylating, oxoacyl- and enoyl-reducing) | NADH + H+ + (2E)-Octenoyl-[acp] -> NAD + Octanoyl-ACP | cytosol | 1.3.1.9, 2.3.1.86 | BCAV_RS11680 | -
rxn00947_c0: Palmitate:CoA ligase (AMP-forming) | ATP + CoA + Palmitate -> PPi + AMP + H+ + Palmitoyl-CoA | cytosol | 6.2.1.3 | BCAV_RS09580 and BCAV_RS13055 | -
rxn05328_c0: Hexadecanoyl-[acyl-carrier protein]:malonyl-CoA C-acyltransferase(decarboxylating, oxoacyl- and enoyl-reducing) | NADH + H+ + (2E)-Hexadecenoyl-[acp] -> NAD + hexadecanoyl-acp | cytosol | 1.3.1.9, 2.3.1.86 | BCAV_RS11680 | -
rxn05323_c0: Tetradecanoyl-[acyl-carrier protein]:malonyl-CoA C-acyltransferase(decarboxylating, oxoacyl- and enoyl-reducing) | NADH + 2 H+ + (2E)-Tetradecenoyl-[acp] -> NAD + Myristoyl-ACP | cytosol | 1.3.1.9, 2.3.1.86 | BCAV_RS11680 | -
rxn05326_c0: Hexanoyl-[acyl-carrier protein]:malonyl-CoA C-acyltransferase(decarboxylating, oxoacyl- and enoyl-reducing) | NADH + H+ + (2E)-Hexenoyl-[acp] -> NAD + Hexanoyl-ACP | cytosol | 1.3.1.9, 2.3.1.86 | BCAV_RS11680 | -

Genes: BCAV_RS09105, BCAV_RS09095, BCAV_RS05730, BCAV_RS19395, BCAV_RS11680, BCAV_RS09110, BCAV_RS07315, BCAV_RS11685, BCAV_RS04050, BCAV_RS18735, BCAV_RS07480, BCAV_RS02600, BCAV_RS12455, BCAV_RS21055, BCAV_RS17685, BCAV_RS18065, BCAV_RS13615, BCAV_RS07770, BCAV_RS21100, BCAV_RS11965, BCAV_RS15035, BCAV_RS00620, BCAV_RS19875, BCAV_RS09580, BCAV_RS13055